glycine betaine degradation III in an organism or community that the file does not name
Subsystem of SGB_006 (petemeng/metagenomics-best-practices), a genome-scale metabolic model of an organism or community that the file does not name. It holds 4 reactions and 2 genes.

1. 2-iminopropanoate deaminase (rxn44493_c0), EC 3.5.99.10
   H2O + 2-iminiopropanoate -> Pyruvate + NH3  (cytosol)

2. L-serine ammonia-lyase (rxn00165_c0), EC 4.3.1.19
   L-Serine -> Pyruvate + NH3  (cytosol)
   Genes: SGB_006__k141_36173_3
   KEGG R00220, R00223; MetaNetX MNXR104339

3. 5,10-Methylenetetrahydrofolate:glycine hydroxymethyltransferase (rxn00692_c0), EC 2.1.2.1
   H2O + Glycine + 5-10-Methylenetetrahydrofolate <-> L-Serine + Tetrahydrofolate  (cytosol)
   Genes: SGB_006__k141_50114_1
   KEGG R00945; MetaNetX MNXR100142

4. 5,10-methylenetetrahydromethanopterin:glycine hydroxymethyltransferase (rxn15964_c0), EC 2.1.2.1
   L-Serine + H4MPT -> H2O + Glycine + 5,10-Methylenetetrahydromethanopterin  (cytosol)
   Genes: SGB_006__k141_50114_1